Reactions with no subsystem in Shewanella halifaxensis (strain HAW-EB4) (part 4 of 6)
Subsystem of Path2Models BMID000000140779, a genome-scale metabolic model of Shewanella halifaxensis (strain HAW-EB4). It holds 864 reactions and 720 genes.

439. MNXR62631_i, EC 3.1.1.3
   H2O + a dietary all-trans-retinyl ester <=> oleate + all-trans-retinol  (intracellular)
   Genes: MetaCyc_GH1X_1490_MONOMER or MetaCyc_GH1X_4380_MONOMER

440. MNXR22237_i, EC 3.1.1.1
   H2O + an all-trans-retinyl ester <=> oleate + all-trans-retinol  (intracellular)
   Genes: MetaCyc_GH1X_248_MONOMER or MetaCyc_GH1X_2483_MONOMER

441. MNXR62623_i, EC 1.3.1.44
   H(+) + NADH(2-) + trans-hex-2-enoyl-CoA <=> NAD(+) + hexanoyl-CoA  (intracellular)

442. RXN0-7024
   (-)-ureidoglycolate + NAD(+) <=> oxalurate + NADH(2-) + H(+)  (intracellular)

443. MNXR22552_i, EC 1.1.1.-
   NADH(2-) + CO(2) + D-ribulose 5-phosphate(2-) <=> 6-phosphonatooxy-D-gluconate + NAD(+)  (intracellular)

444. MNXR6821_i, EC 1.1.1.11
   H(+) + NADH(2-) + D-xylulose <=> D-arabinitol + NAD(+)  (intracellular)

445. MNXR26379_i, EC 1.17.1.4
   2 H(+) + NADH(2-) + urate <=> 9H-xanthine + H2O + NAD(+)  (intracellular)
   Genes: MetaCyc_GH1X_666_MONOMER or MetaCyc_GH1X_672_MONOMER

446. MNXR61938_i, EC 6.5.1.2
   DNA + NAD(+) + (deoxynucleotides)(m) <=> AMP + beta-nicotinamide D-ribonucleotide + (deoxynucleotides)(m)  (intracellular)
   Genes: MetaCyc_GH1X_1800_MONOMER or MetaCyc_GH1X_2671_MONOMER

447. MNXR61937_i, EC 6.5.1.1
   diphosphate(3-) + AMP + deoxyribonucleotide <=> deoxyribonucleotide + ATP + (deoxynucleotides)(m)  (intracellular)
   Genes: MetaCyc_GH1X_1800_MONOMER

448. MNXR20000_i
   H(+) + NADH(2-) + 3-oxo-deoxycholyl-CoA <=> deoxycholoyl-CoA(4-) + NAD(+)  (intracellular)

449. deoxycholoyl-CoA hydrolase (MNXR8744_i), EC 3.1.2.26
   H2O + deoxycholoyl-CoA(4-) <=> H(+) + CoA + deoxycholate  (intracellular)
   Genes: MetaCyc_GH1X_226_MONOMER
   KEGG R07295

450. MNXR20165_i
   H(+) + NADH(2-) + 3-oxo-Δ4-deoxycholyl-CoA <=> 3-oxo-deoxycholyl-CoA + NAD(+)  (intracellular)

451. MNXR20166_i
   H(+) + NADH(2-) + 3-oxo-Δ4,6-cholyl-CoA <=> 3-oxo-Δ4-deoxycholyl-CoA + NAD(+)  (intracellular)

452. MNXR20167_i
   H(+) + NADH(2-) + 3-oxo-Δ4-cholyl-CoA <=> 3-oxo-cholyl-CoA + NAD(+)  (intracellular)
   Genes: MetaCyc_GH1X_2112_MONOMER

453. RXN66-479
   phytenal: C20H38O + NAD(+) + H2O <=> phytenate: C20H37O2 + NADH(2-) + 2 H(+)  (intracellular)

454. MNXR22345_i, EC 1.1.1.35
   H(+) + NADH(2-) + 3-[(3aS,4S,5R,7aS)-5-hydroxy-7a-methyl-1-oxo-octahydro-1H-inden-4-yl]-3-oxopropanoyl-CoA <=> NAD(+) + 3-[(3aS,4S,5R,7aS)-5-hydroxy-7a-methyl-1-oxo-octahydro-1H-inden-4-yl]-3-hydroxypropanoyl-CoA  (intracellular)

455. MNXR22344_i, EC 4.2.1.-
   H2O + (2E)-3-[(3aS,4S,5R,7aS)-5-hydroxy-7a-methyl-1-oxo-octahydro-1H-inden-4-yl]prop-2-enoyl-CoA <=> 3-[(3aS,4S,5R,7aS)-5-hydroxy-7a-methyl-1-oxo-octahydro-1H-inden-4-yl]-3-hydroxypropanoyl-CoA  (intracellular)

456. MNXR62675_i, EC 1.2.1.-
   H(+) + NADH(2-) + propanoyl-CoA <=> CoA + NAD(+) + propanal  (intracellular)
   Genes: MetaCyc_GH1X_2174_MONOMER

457. MNXR20704_i, EC 1.2.1.3
   H2O + octanal + NAD(+) <=> 2 H(+) + NADH(2-) + octanoate  (intracellular)
   Genes: MetaCyc_GH1X_332_MONOMER or MetaCyc_GH1X_1003_MONOMER or MetaCyc_GH1X_2177_MONOMER or MetaCyc_GH1X_2653_MONOMER or MetaCyc_GH1X_3549_MONOMER or MetaCyc_GH1X_3997_MONOMER

458. MNXR37719_i, EC 1.5.1.-
   5,6,7,8-tetrahydrobiopterin + NAD(+) <=> H(+) + NADH(2-) + 7,8-dihydrobiopterin  (intracellular)

459. MNXR37718_i, EC 4.2.1.96
   4a-hydroxytetrahydrobiopterin <=> H2O + 7,8-dihydrobiopterin  (intracellular)
   Genes: MetaCyc_GH1X_1564_MONOMER

460. MNXR62693_i, EC 1.2.1.-
   4 H(+) + NADH(2-) + 3-oxocholest-4-en-26-oate <=> 3-oxocholest-4-en-26-al + H2O + NAD(+)  (intracellular)

461. MNXR62694_i, EC 1.1.1.-
   H(+) + NADH(2-) + dioxygen + 3-oxocholest-4-en-26-ol <=> 3-oxocholest-4-en-26-al + 2 H2O + NAD(+)  (intracellular)

462. MNXR22320_i, EC 1.1.1.35
   H(+) + NADH(2-) + 3,24-dioxocholest-4-en-26-oyl-CoA <=> NAD(+) + 24-hydroxy-3-oxocholest-4-en-26-oyl-CoA  (intracellular)

463. MNXR22319_i, EC 4.2.1.-
   H2O + 3-oxocholest-4,24-dien-26-oyl-CoA <=> 24-hydroxy-3-oxocholest-4-en-26-oyl-CoA  (intracellular)

464. MNXR23954_i, EC 1.3.1.9
   H(+) + NADH(2-) + a trans hexadecenoyl-[acp] <=> a palmitoyl-[acp] + NAD(+)  (intracellular)

465. MNXR63788_i, EC 2.3.1.41
   H(+) + a palmitoyl-[acp] + malonyl-CoA <=> a 3-oxo-stearoyl-[acp] + CoA + CO(2)  (intracellular)
   Genes: MetaCyc_GH1X_1838_MONOMER or MetaCyc_GH1X_2750_MONOMER or MetaCyc_GH1X_1834_MONOMER or MetaCyc_GH1X_2655_MONOMER

466. RXN3O-1803
   a palmitoyl-[acp] + a malonyl-[acp] <=> a 3-oxo-stearoyl-[acp] + CO(2) + holo-[acyl-carrier protein]  (intracellular)
   Genes: MetaCyc_GH1X_1838_MONOMER or MetaCyc_GH1X_2750_MONOMER

467. MNXR37885_i, EC 2.3.1.41
   CO(2) + a 3-oxo-palmitoyl-[acp] + holo-[acyl-carrier protein] <=> a myristoyl-[acp] + a malonyl-[acp]  (intracellular)
   Genes: MetaCyc_GH1X_1834_MONOMER or MetaCyc_GH1X_2655_MONOMER

468. MNXR23953_i, EC 1.3.1.9
   H(+) + NADH(2-) + a trans tetradec-2-enoyl-[acp] <=> a myristoyl-[acp] + NAD(+)  (intracellular)

469. MNXR23952_i, EC 1.3.1.9
   H(+) + NADH(2-) + a trans dodec-2-enoyl-[acp] <=> a dodecanoyl-[acp] + NAD(+)  (intracellular)

470. MNXR37884_i, EC 2.3.1.41
   CO(2) + a 3-oxo-myristoyl-[acp] + holo-[acyl-carrier protein] <=> a dodecanoyl-[acp] + a malonyl-[acp]  (intracellular)

471. MNXR64034_i, EC 2.3.1.41
   a cis-delta11-C30:1-[acp] + a malonyl-[acp] <=> a cis-delta13-3-oxo-C32:1-[acp] + CO(2) + holo-[acyl-carrier protein]  (intracellular)
   Genes: MetaCyc_GH1X_1834_MONOMER or MetaCyc_GH1X_2655_MONOMER

472. MNXR64039_i, EC 1.1.1.100
   H(+) + a cis-delta13-3-oxo-C32:1-[acp] + NADPH <=> a cis-delta13-3-hydroxyC32:1-[acp] + NADP(+)  (intracellular)
   Genes: MetaCyc_GH1X_1836_MONOMER

473. MNXR64056_i, EC 1.1.1.100
   H(+) + a cis,cis-delta7,25-3-oxo-C44:2-[acp] + NADPH <=> a cis,cis-delta7,25-3-hydroxyC44:2-[acp] + NADP(+)  (intracellular)
   Genes: MetaCyc_GH1X_1836_MONOMER

474. MNXR62742_i, EC 1.1.1.100
   H(+) + NADPH + a 3-oxo-docosapentaenoyl [acp] <=> NADP(+) + 3R-hydroxy-docosapentaenoyl [acp]  (intracellular)
   Genes: MetaCyc_GH1X_1836_MONOMER

475. MNXR3146_i, EC 1.1.1.86
   H(+) + (S)-2-hydroxy-2-ethyl-3-oxobutanoate + NADPH <=> (2R,3R)-2,3-dihydroxy-3-methylpentanoate + NADP(+)  (intracellular)
   Genes: MetaCyc_GH1X_4077_MONOMER

476. MNXR20969_i, EC 1.1.1.100
   H(+) + a 3-oxo-cis-Δ9-hexadecenoyl-[acp] + NADPH <=> a 3R-hydroxy cis Δ9-hexadecenoyl-[acp] + NADP(+)  (intracellular)
   Genes: MetaCyc_GH1X_1836_MONOMER

477. MNXR20970_i, EC 4.2.1.59
   a 3R-hydroxy cis Δ9-hexadecenoyl-[acp] <=> a trans-Δ3-cis-Δ9-hexadecenoyl-[acp] + H2O  (intracellular)

478. MNXR20971_i, EC 1.3.1.10
   H(+) + a trans-Δ3-cis-Δ9-hexadecenoyl-[acp] + NADPH <=> NADP(+) + a palmitoleoyl-[acp]  (intracellular)

479. MNXR37888_i, EC 3.1.2.14
   H2O + a palmitoleoyl-[acp] <=> H(+) + holo-[acyl-carrier protein] + palmitoleate  (intracellular)

480. MNXR64047_i, EC 2.3.1.41
   a cis-delta13-C32:1-[acp] + a malonyl-[acp] <=> a cis-delta15-3-oxo-C34:1-[acp] + CO(2) + holo-[acyl-carrier protein]  (intracellular)
   Genes: MetaCyc_GH1X_1834_MONOMER or MetaCyc_GH1X_2655_MONOMER

481. MNXR64051_i, EC 1.1.1.100
   H(+) + a cis-delta15-3-oxo-C34:1-[acp] + NADPH <=> a cis-delta15-3-hydroxyC34:1-[acp] + NADP(+)  (intracellular)
   Genes: MetaCyc_GH1X_1836_MONOMER

482. MNXR23864_i, EC 1.1.1.100
   H(+) + NADPH + a 3-oxo-hexanoyl-[acp] <=> an (R)-3-hydroxyhexanoyl-[acp] + NADP(+)  (intracellular)
   Genes: MetaCyc_GH1X_1836_MONOMER

483. MNXR23865_i, EC 4.2.1.59
   H2O + a trans hex-2-enoyl-[acp] <=> an (R)-3-hydroxyhexanoyl-[acp]  (intracellular)

484. MNXR62733_i, EC 1.1.1.100
   H(+) + NADPH + 3-oxo-eicosatrienoyl-CoA <=> NADP(+) + 3-hydroxy-eicosatrienoyl-CoA  (intracellular)
   Genes: MetaCyc_GH1X_1836_MONOMER

485. MNXR23861_i, EC 1.1.1.100
   H(+) + NADPH + an acetoacetyl-[acp] <=> NADP(+) + a (R)-3-hydroxybutanoyl-[acp]  (intracellular)
   Genes: MetaCyc_GH1X_1836_MONOMER

486. MNXR20006_i, EC 4.2.1.59
   H2O + a crotonyl-[acp] <=> a (R)-3-hydroxybutanoyl-[acp]  (intracellular)

487. MNXR64075_i, EC 1.1.1.100
   H(+) + a cis,cis-delta11,23-3-oxo-C42:2-[acp] + NADPH <=> a cis,cis-delta11,23-3-hydroxyC42:2-[acp] + NADP(+)  (intracellular)
   Genes: MetaCyc_GH1X_1836_MONOMER

488. MNXR23874_i, EC 1.1.1.100
   H(+) + NADPH + a 3-oxo-dodecanoyl-[acp] <=> a (R)-3-hydroxydodecanoyl-[acp] + NADP(+)  (intracellular)
   Genes: MetaCyc_GH1X_1836_MONOMER

489. MNXR23875_i, EC 4.2.1.59
   H2O + a trans dodec-2-enoyl-[acp] <=> a (R)-3-hydroxydodecanoyl-[acp]  (intracellular)

490. MNXR64058_i, EC 1.1.1.100
   H(+) + a cis,cis-delta5,17-3-oxo-C36:2-[acp] + NADPH <=> a cis,cis-delta5,17-3-hydroxyC36:2[acp] + NADP(+)  (intracellular)
   Genes: MetaCyc_GH1X_1836_MONOMER

491. MNXR64025_i, EC 1.1.1.100
   H(+) + a cis,cis-delta17,35-3-oxo-C54:2-[acp] + NADPH <=> a cis,cis-delta17,35-3-hydroxyC54:2-[acp] + NADP(+)  (intracellular)
   Genes: MetaCyc_GH1X_1836_MONOMER

492. MNXR23871_i, EC 1.1.1.100
   H(+) + NADPH + a 3-oxo-decanoyl-[acp] <=> NADP(+) + an (R)-3-hydroxydecanoyl-[acp]  (intracellular)
   Genes: MetaCyc_GH1X_1836_MONOMER

493. MNXR20342_i, EC 4.2.1.59
   H2O + a trans-Δ2-decenoyl-[acp] <=> an (R)-3-hydroxydecanoyl-[acp]  (intracellular)
   Genes: MetaCyc_GH1X_372_MONOMER or MetaCyc_GH1X_381_MONOMER or MetaCyc_GH1X_3110_MONOMER

494. MNXR64037_i, EC 1.1.1.100
   H(+) + a cis,cis-delta9,21-3-oxo-C40:2-[acp] + NADPH <=> a cis,cis-delta9,21-3-hydroxyC40:2-[acp] + NADP(+)  (intracellular)
   Genes: MetaCyc_GH1X_1836_MONOMER

495. MNXR23868_i, EC 1.1.1.100
   H(+) + NADPH + a 3-oxo-octanoyl-[acp] <=> a (R)-3-hydroxyoctanoyl-[acp] + NADP(+)  (intracellular)
   Genes: MetaCyc_GH1X_1836_MONOMER

496. MNXR20007_i, EC 4.2.1.59
   H2O + a trans oct-2-enoyl-[acp] <=> a (R)-3-hydroxyoctanoyl-[acp]  (intracellular)

497. MNXR64011_i, EC 1.1.1.100
   H(+) + a cis,cis-delta13,31-3-oxo-C50:2-[acp] + NADPH <=> a cis,cis-delta13,31-3-hydroxy C50:2-[acp] + NADP(+)  (intracellular)
   Genes: MetaCyc_GH1X_1836_MONOMER

498. MNXR23878_i, EC 1.1.1.100
   H(+) + NADPH + a 3-oxo-myristoyl-[acp] <=> NADP(+) + an (3R)-3-hydroxymyristoyl-[acp]  (intracellular)
   Genes: MetaCyc_GH1X_1836_MONOMER

499. MNXR64073_i, EC 1.1.1.100
   H(+) + a cis,cis-delta9,27-3-oxo-C46:2-[acp] + NADPH <=> a cis,cis-delta9,27-3-hydroxyC46:2-[acp] + NADP(+)  (intracellular)
   Genes: MetaCyc_GH1X_1836_MONOMER

500. MNXR64065_i, EC 1.1.1.100
   H(+) + a cis,cis-delta15,27-3-oxo-C46:2-[acp] + NADPH <=> a cis,cis-delta15,27-3-hydroxyC46:2-[acp] + NADP(+)  (intracellular)
   Genes: MetaCyc_GH1X_1836_MONOMER

501. MNXR64059_i, EC 1.1.1.100
   H(+) + a cis,cis-delta19,37-3-oxo-C56:2-[acp] + NADPH <=> a cis,cis-delta19,37-3-hydroxy-C56:2-[acp] + NADP(+)  (intracellular)
   Genes: MetaCyc_GH1X_1836_MONOMER

502. MNXR23888_i, EC 1.1.1.100
   H(+) + a 3-oxo-petroslinoyl-[acp] + NADPH <=> a (R)-3-hydroxypetroselinoyl-[acp] + NADP(+)  (intracellular)
   Genes: MetaCyc_GH1X_1836_MONOMER

503. MNXR62516_i, EC 1.2.1.-
   H(+) + H(+) + apo-4'-lycopenoate + NADPH <=> apo-4'-lycopenal + H2O + NADP(+)  (intracellular)
   Genes: MetaCyc_GH1X_332_MONOMER or MetaCyc_GH1X_1003_MONOMER or MetaCyc_GH1X_2177_MONOMER or MetaCyc_GH1X_2653_MONOMER or MetaCyc_GH1X_3549_MONOMER or MetaCyc_GH1X_3997_MONOMER

504. MNXR19616_i, EC 1.1.1.100
   H(+) + NADPH + a 3-oxoacyl-[acp] <=> NADP(+) + a (3R)-3-hydroxyacyl-[acyl-carrier protein]  (intracellular)
   Genes: MetaCyc_GH1X_1836_MONOMER

505. MNXR19611_i, EC 4.2.1.59
   H2O + a trans-2-enoyl-[acyl-carrier protein] <=> a (3R)-3-hydroxyacyl-[acyl-carrier protein]  (intracellular)

506. MNXR21506_i, EC 1.1.1.100
   H(+) + a 3-oxo-glutaryl-[acp] methyl ester + NADPH <=> a 3R-hydroxyglutaryl-[acp] methyl ester + NADP(+)  (intracellular)

507. MNXR21507_i, EC 4.2.1.59
   a 3R-hydroxyglutaryl-[acp] methyl ester <=> an enoylglutaryl-[acp] methyl ester + H2O  (intracellular)

508. MNXR62989_i, EC 1.1.1.100
   H(+) + NADPH + 3-oxo-docosapentaenoyl-CoA <=> NADP(+) + 3-hydroxy-docosapentaenoyl-CoA  (intracellular)
   Genes: MetaCyc_GH1X_1836_MONOMER

509. RXN-14023
   glycolaldehyde + H(+) + NADPH <=> ethylene glycol + NADP(+)  (intracellular)
   Genes: MetaCyc_GH1X_332_MONOMER or MetaCyc_GH1X_1003_MONOMER or MetaCyc_GH1X_2177_MONOMER or MetaCyc_GH1X_2653_MONOMER or MetaCyc_GH1X_3549_MONOMER or MetaCyc_GH1X_3997_MONOMER

510. MNXR64038_i, EC 2.3.1.41
   a cis-docos-3-enoyl-[acp] + a malonyl-[acp] <=> a cis-delta5-3-oxo-C24:1-[acp] + CO(2) + holo-[acyl-carrier protein]  (intracellular)
   Genes: MetaCyc_GH1X_1834_MONOMER or MetaCyc_GH1X_2655_MONOMER

511. MNXR37881_i, EC 2.3.1.41
   CO(2) + a 3-oxo-octanoyl-[acp] + holo-[acyl-carrier protein] <=> a malonyl-[acp] + a hexanoyl-[acp]  (intracellular)

512. MNXR24531_i, EC 2.3.1.41
   CoA + CO(2) + a 3-oxo-behenoyl-[acp] <=> icosanoyl-CoA(4-) + a malonyl-[acp]  (intracellular)
   Genes: MetaCyc_GH1X_373_MONOMER or MetaCyc_GH1X_1838_MONOMER or MetaCyc_GH1X_2750_MONOMER or MetaCyc_GH1X_2920_MONOMER or MetaCyc_GH1X_1834_MONOMER or MetaCyc_GH1X_2655_MONOMER

513. MNXR37882_i, EC 2.3.1.41
   CO(2) + a 3-oxo-decanoyl-[acp] + holo-[acyl-carrier protein] <=> an octanoyl-[acp] + a malonyl-[acp]  (intracellular)

514. MNXR63794_i, EC 2.3.1.41
   H(+) + an octanoyl-[acp] + malonyl-CoA <=> CoA + CO(2) + a 3-oxo-decanoyl-[acp]  (intracellular)
   Genes: MetaCyc_GH1X_1838_MONOMER or MetaCyc_GH1X_2750_MONOMER or MetaCyc_GH1X_1834_MONOMER or MetaCyc_GH1X_2655_MONOMER

515. MNXR55224_i, EC 2.5.1.74
   H(+) + 1,4-dihydroxy-2-naphthoate + all-trans-Octaprenyl diphosphate <=> diphosphate(3-) + CO(2) + 2-demethylmenaquinol-8  (intracellular)
   Genes: MetaCyc_GH1X_2998_MONOMER

516. MNXR710_i, EC 2.1.1.163
   H(+) + S-adenosyl-L-homocysteine + menaquinol-8 <=> S-adenosyl-L-methionine + 2-demethylmenaquinol-8  (intracellular)
   Genes: MetaCyc_GH1X_4002_MONOMER

517. MNXR57399_i, EC 2.1.1.189
   H(+) + 5-methyluracil747 in 23S rRNA + S-adenosyl-L-homocysteine <=> uracil747 in 23S rRNA + S-adenosyl-L-methionine  (intracellular)
   Genes: MetaCyc_GH1X_1238_MONOMER

518. MNXR35271_i, EC 2.1.1.64
   H(+) + S-adenosyl-L-homocysteine + ubiquinol-9 <=> S-adenosyl-L-methionine + 3-demethylubiquinol-9  (intracellular)
   Genes: MetaCyc_GH1X_2120_MONOMER

519. MNXR23718_i, EC 2.1.1.64
   H(+) + ubiquinol-7 + S-adenosyl-L-homocysteine <=> S-adenosyl-L-methionine + 3-demethylubiquinol-7  (intracellular)
   Genes: MetaCyc_GH1X_2120_MONOMER

520. MNXR1632_i, EC 2.1.1.64
   H(+) + S-adenosyl-L-homocysteine + ubiquinol-8 <=> S-adenosyl-L-methionine + 3-demethylubiquinol-8  (intracellular)

521. MNXR13760_i, EC 2.1.1.64
   H(+) + S-adenosyl-L-homocysteine + ubiquinol-6 <=> S-adenosyl-L-methionine + 3-demethylubiquinol-6  (intracellular)
   Genes: MetaCyc_GH1X_2120_MONOMER

522. MNXR23725_i, EC 2.1.1.64
   H(+) + S-adenosyl-L-homocysteine + ubiquinol-10 <=> S-adenosyl-L-methionine + 3-demethylubiquinol-10  (intracellular)

523. MNXR57541_i, EC 2.1.1.221
   H(+) + S-adenosyl-L-homocysteine + N1-methylguanine9 in tRNA <=> guanine9 in tRNA + S-adenosyl-L-methionine  (intracellular)
   Genes: MetaCyc_GH1X_1113_MONOMER

524. MNXR57540_i, EC 2.1.1.228
   H(+) + S-adenosyl-L-homocysteine + N1-methylguanine37 in tRNA <=> guanine37 in tRNA + S-adenosyl-L-methionine  (intracellular)
   Genes: MetaCyc_GH1X_1113_MONOMER

525. MNXR57397_i, EC 2.1.1.187
   H(+) + N1-methylguanine745 in 23S rRNA + S-adenosyl-L-homocysteine <=> guanine745 in 23S rRNA + S-adenosyl-L-methionine  (intracellular)
   Genes: MetaCyc_GH1X_1031_MONOMER or MetaCyc_GH1X_1855_MONOMER

526. S-adenosyl-L-methionine:tRNA 5-methylaminomethyl-2-thiouridine methyltransferase (MNXR59168_i), EC 2.1.1.61
   H(+) + S-adenosyl-L-homocysteine + tRNA containing 5-methylaminomethyl-2-thiouridylate <=> S-adenosyl-L-methionine + a tRNA containing 5-aminomethyl-2-thiouridine  (intracellular)
   Genes: MetaCyc_GH1X_1774_MONOMER
   KEGG R00601

527. MNXR24116_i
   H(+) + S-adenosyl-L-homocysteine + a [protein]-N5-methyl-L-glutamine <=> S-adenosyl-L-methionine + a [protein]-L-glutamine  (intracellular)
   Genes: MetaCyc_GH1X_3312_MONOMER

528. MNXR62487_i, EC 2.1.1.166
   H(+) + 2-O-methyluridine2552 in 23S rRNA + S-adenosyl-L-homocysteine <=> uridine2552 in 23S rRNA + S-adenosyl-L-methionine  (intracellular)
   Genes: MetaCyc_GH1X_3257_MONOMER

529. S-adenosyl-L-methionine:fluoride adenosyltransferase (MNXR8095_i), EC 2.5.1.63
   5'-deoxy-5'-fluoroadenosine + L-methionine zwitterion <=> S-adenosyl-L-methionine + fluoride  (intracellular)
   KEGG R09637

530. MNXR61903_i, EC 2.1.1.80
   S-adenosyl-L-methionine + peptidyl-glutamate <=> a protein-L-glutamate--O5-methyl-ester + S-adenosyl-L-homocysteine  (intracellular)
   Genes: MetaCyc_GH1X_1458_MONOMER

531. MNXR62022_i, EC 3.1.1.61
   methanol + peptidyl-glutamate <=> a protein-L-glutamate--O5-methyl-ester + H2O  (intracellular)
   Genes: MetaCyc_GH1X_1501_MONOMER

532. MNXR19339_i, EC 2.1.1.100
   S-adenosyl-L-homocysteine + a protein c-terminal s-farnesyl-l-cysteine methyl ester <=> S-adenosyl-L-methionine + a protein c-terminal S-farnesyl-L-cysteine  (intracellular)
   Genes: MetaCyc_GH1X_3029_MONOMER

533. MNXR19361_i, EC 2.1.1.77
   H(+) + S-adenosyl-L-homocysteine + a protein L-β-isoaspartate α-methyl ester <=> S-adenosyl-L-methionine + a [protein]-L-β-isoaspartate  (intracellular)
   Genes: MetaCyc_GH1X_1248_MONOMER

534. MNXR24845_i, EC 2.1.1.33
   S-adenosyl-L-homocysteine + N7-methylguanine46 in tRNA <=> guanine46 in tRNA + S-adenosyl-L-methionine  (intracellular)
   Genes: MetaCyc_GH1X_1175_MONOMER

535. MNXR20781_i, EC 1.97.1.-
   S-adenosyl-L-methionine + an inactive ribonucleoside triphosphate reductase <=> an active ribonucleoside triphosphate reductase + 5'-deoxyadenosine + L-methionine zwitterion  (intracellular)
   Genes: MetaCyc_GH1X_2787_MONOMER

536. MNXR63596_i, EC 1.8.4.11
   thioredoxin + a protein-L-methionine-(S)-S-oxide <=> thioredoxin disulfide + H2O + L-methionine zwitterion  (intracellular)
   Genes: MetaCyc_GH1X_2322_MONOMER

537. MNXR61744_i, EC 3.4.11.18
   H2O + a protein with N-terminal methionine <=> L-methionine zwitterion + a peptide  (intracellular)
   Genes: MetaCyc_GH1X_3082_MONOMER

538. O-acetyl-L-homoserine:methanethiol 3-amino-3-carboxypropyltransferase (MNXR585_i), EC 2.5.1.49, 4.2.99.10
   H(+) + acetate + L-methionine zwitterion <=> methanethiol + O-acetyl-L-homoserine zwitterion  (intracellular)
   Genes: MetaCyc_GH1X_753_MONOMER
   KEGG R00651

539. RXN-14007
   1-methylthio-xylulose 5-phosphate: C6H11O7PS + 2 H(+) <=> 1-deoxy-D-xylulose 5-phosphate(2-) + methanethiol  (intracellular)

540. R07464 (MNXR17318_i)
   4-methyl-5-(2-phosphonatooxyethyl)thiazole(2-) <=> C15815 + 1-deoxy-D-xylulose 5-phosphate(2-) + L-tyrosine zwitterion  (intracellular)
   Genes: Shal_1904 or Shal_1411 or Shal_1905
   KEGG R07464

541. R07465 (MNXR17319_i)
   2-iminoacetate + C15815 + L-tyrosine zwitterion <=> 4-methyl-5-(2-phosphonatooxyethyl)thiazole(2-)  (intracellular)
   Genes: Shal_1904
   KEGG R07465

542. R07462 (MNXR17316_i), EC 2.7.7.73
   C15814 <=> C15815  (intracellular)
   Genes: Shal_1902
   KEGG R07462

543. MNXR24802_i, EC 2.8.1.10
   2-iminoacetate + 1-deoxy-D-xylulose 5-phosphate(2-) + a thiocarboxy-adenylated-[ThiS-Protein] <=> a ThiS sulfur-carrier protein + 2 H2O + (R,Z)- 2-(2-carboxy-4-methylthiazol-5(2H)-ylidene)ethyl phosphate  (intracellular)

544. MNXR24017_i, EC 2.7.7.73
   diphosphate(3-) + a carboxy-adenylated-[ThiS sulfur-carrier protein] <=> a ThiS sulfur-carrier protein + ATP  (intracellular)

545. RXN-13907
   L-phenylalanine + 10-formyltetrahydrofolate(2-) + dioxygen <=> L-tyrosine zwitterion + 10-formyltetrahydrofolate-4a-carbinolamine: C20H21N7O8  (intracellular)
   Genes: MetaCyc_GH1X_1563_MONOMER

546. L-phenylalanine,tetrahydrobiopterin:oxygen oxidoreductase(4-hydroxylating) (MNXR4244_i), EC 1.14.16.1
   5,6,7,8-tetrahydrobiopterin + dioxygen + L-phenylalanine <=> 4a-hydroxytetrahydrobiopterin + L-tyrosine zwitterion  (intracellular)
   Genes: MetaCyc_GH1X_1563_MONOMER
   KEGG R07211

547. RXN-13908
   10-formyltetrahydrofolate-4a-carbinolamine: C20H21N7O8 <=> q-10-formyldihydrofolate: C20H19N7O7 + H2O  (intracellular)
   Genes: MetaCyc_GH1X_1564_MONOMER

548. MNXR61474_i, EC 1.8.4.12
   thioredoxin + a protein-L-methionine-(R)-S-oxide <=> thioredoxin disulfide + H2O + L-methionine zwitterion  (intracellular)
   Genes: MetaCyc_GH1X_1824_MONOMER

549. 2'-Deoxyribonucleoside diphosphate:oxidized-thioredoxin 2'-oxidoreductase (MNXR7457_i), EC 1.17.4.1
   thioredoxin + ribonucleoside diphosphate <=> thioredoxin disulfide + H2O + 2'-deoxyribonucleoside diphosphate  (intracellular)
   Genes: MetaCyc_GH1X_187_MONOMER or MetaCyc_GH1X_2117_MONOMER or MetaCyc_GH1X_2118_MONOMER
   KEGG R04294

550. 2'-Deoxyribonucleoside triphosphate:oxydized-thioredoxin 2'-oxidoreductase (MNXR7456_i), EC 1.17.4.2
   thioredoxin + ribonucleoside triphosphate <=> thioredoxin disulfide + H2O + 2'-deoxyribonucleoside triphosphate  (intracellular)
   Genes: MetaCyc_GH1X_187_MONOMER or MetaCyc_GH1X_2788_MONOMER
   KEGG R04315

551. Deoxynucleoside triphosphate:DNA deoxynucleotidyltransferase (MNXR59141_i), EC 2.7.7.31, 2.7.7.49, 2.7.7.7
   2'-deoxyribonucleoside triphosphate + DNA <=> diphosphate(3-) + DNA  (intracellular)
   Genes: MetaCyc_GH1X_524_MONOMER or MetaCyc_GH1X_527_MONOMER or MetaCyc_GH1X_2825_MONOMER or MetaCyc_GH1X_2_MONOMER or MetaCyc_GH1X_1642_MONOMER or MetaCyc_GH1X_1934_MONOMER or MetaCyc_GH1X_2254_MONOMER or MetaCyc_GH1X_2268_MONOMER or MetaCyc_GH1X_2388_MONOMER or MetaCyc_GH1X_2467_MONOMER or MetaCyc_GH1X_3066_MONOMER or MetaCyc_GH1X_3278_MONOMER or MetaCyc_GH1X_3342_MONOMER or MetaCyc_GH1X_4367_MONOMER
   KEGG R00379

552. MNXR36914_i, EC 3.2.2.23
   DNA + 2,6-diamino-5-formamido-4-hydroxypyrimidine <=> a DNA containing ring-opened 7-methylguanine + H2O  (intracellular)
   Genes: MetaCyc_GH1X_144_MONOMER

553. MNXR61634_i, EC 3.1.11.1
   H2O + DNA <=> DNA + a nucleoside monophosphate  (intracellular)
   Genes: MetaCyc_GH1X_1843_MONOMER

554. MNXR36848_i, EC 3.1.13.1
   a nucleoside monophosphate <=> RNase II degradation substrate mRNA  (intracellular)
   Genes: MetaCyc_GH1X_1736_MONOMER or MetaCyc_GH1X_1826_MONOMER or MetaCyc_GH1X_3958_MONOMER or MetaCyc_GH1X_3801_MONOMER

555. MNXR37998_i, EC 3.1.13.1
   a tRNA precursor with a 5' extension and a long 3' trailer <=> a tRNA precursor with a 5' extension and a short 3' extension + a nucleoside monophosphate  (intracellular)
   Genes: MetaCyc_GH1X_1736_MONOMER or MetaCyc_GH1X_1826_MONOMER or MetaCyc_GH1X_3958_MONOMER or MetaCyc_GH1X_3801_MONOMER

556. MNXR37999_i, EC 2.7.7.56
   ribonucleoside diphosphate + a tRNA precursor with a 5' extension <=> a tRNA precursor with a 5' extension and a short 3' extension + phosphate  (intracellular)
   Genes: MetaCyc_GH1X_426_MONOMER

557. MNXR38001_i, EC 3.1.13.5
   a tRNA precursor with a 5' extension and a short 3' extension <=> a tRNA precursor with a 5' extension + a nucleoside monophosphate  (intracellular)
   Genes: MetaCyc_GH1X_1892_MONOMER

558. MNXR37944_i, EC 3.1.13.1
   a tRNA precursor with a 5' extension and a long 3' trailer <=> a tRNA precursor with a 5' extension + a nucleoside monophosphate  (intracellular)
   Genes: MetaCyc_GH1X_3801_MONOMER

559. MNXR24308_i, EC 3.1.26.5
   a tRNA precursor with a 5' extension <=> a single-stranded RNA + an uncharged tRNA  (intracellular)
   Genes: MetaCyc_GH1X_1736_MONOMER or MetaCyc_GH1X_1826_MONOMER or MetaCyc_GH1X_3958_MONOMER or MetaCyc_GH1X_4463_MONOMER

560. MNXR19663_i, EC 3.1.26.3
   RNase III mRNA processing substrate <=> RNase III processing product mRNA + 2 a single-stranded RNA  (intracellular)
   Genes: MetaCyc_GH1X_1736_MONOMER or MetaCyc_GH1X_1826_MONOMER or MetaCyc_GH1X_3958_MONOMER or MetaCyc_GH1X_1097_MONOMER

561. MNXR19665_i, EC 3.1.26.5
   a tRNA precursor with a 5' extension and a short 3' extension <=> a single-stranded RNA + a tRNA precursor with a short 3' extension  (intracellular)
   Genes: MetaCyc_GH1X_1736_MONOMER or MetaCyc_GH1X_1826_MONOMER or MetaCyc_GH1X_3958_MONOMER or MetaCyc_GH1X_4463_MONOMER

562. MNXR24321_i, EC 3.1.26.12
   RNase E mRNA processing substrate <=> RNase E processing product mRNA + a single-stranded RNA  (intracellular)
   Genes: MetaCyc_GH1X_1736_MONOMER or MetaCyc_GH1X_1826_MONOMER or MetaCyc_GH1X_3958_MONOMER

563. MNXR19661_i, EC 3.1.26.12
   RNase E degradation substrate mRNA <=> a single-stranded RNA  (intracellular)
   Genes: MetaCyc_GH1X_1736_MONOMER or MetaCyc_GH1X_1826_MONOMER or MetaCyc_GH1X_3958_MONOMER

564. MNXR24322_i, EC 3.1.26.12
   5S rRNA + 2 a single-stranded RNA <=> 9S rRNA  (intracellular)
   Genes: MetaCyc_GH1X_1736_MONOMER or MetaCyc_GH1X_1826_MONOMER or MetaCyc_GH1X_3958_MONOMER

565. MNXR24323_i, EC 3.1.26.12
   RNase G degradation substrate mRNA <=> 2 a single-stranded RNA  (intracellular)
   Genes: MetaCyc_GH1X_1736_MONOMER or MetaCyc_GH1X_1826_MONOMER or MetaCyc_GH1X_3958_MONOMER

566. MNXR38000_i, EC 2.7.7.56
   ribonucleoside diphosphate + an uncharged tRNA <=> a tRNA precursor with a short 3' extension + phosphate  (intracellular)
   Genes: MetaCyc_GH1X_426_MONOMER

567. MNXR38002_i, EC 3.1.13.5
   a tRNA precursor with a short 3' extension <=> an uncharged tRNA + a nucleoside monophosphate  (intracellular)
   Genes: MetaCyc_GH1X_1892_MONOMER

568. MNXR38004_i, EC 3.1.13.1
   a nucleoside monophosphate <=> mutated tRNA  (intracellular)
   Genes: MetaCyc_GH1X_3801_MONOMER

569. MNXR36946_i, EC 3.6.1.19
   H2O + ribonucleoside triphosphate <=> H(+) + diphosphate(3-) + a nucleoside monophosphate  (intracellular)
   Genes: MetaCyc_GH1X_1240_MONOMER

570. MNXR61639_i, EC 3.1.13.3
   H2O + oligonucleotide <=> a nucleoside monophosphate  (intracellular)
   Genes: MetaCyc_GH1X_3764_MONOMER

571. 5'-ribonucleotide phosphohydrolase (MNXR36394_i), EC 3.1.3.31, 3.1.3.5
   H2O + a nucleoside monophosphate <=> ribonucleoside + phosphate  (intracellular)
   Genes: MetaCyc_GH1X_1727_MONOMER or MetaCyc_GH1X_2311_MONOMER or MetaCyc_GH1X_1393_MONOMER or MetaCyc_GH1X_2482_MONOMER or MetaCyc_GH1X_3488_MONOMER
   KEGG R07297

572. Nucleotide phosphohydrolase (MNXR48454_i), EC 3.1.3.31
   H2O + a nucleotide <=> ribonucleoside + phosphate  (intracellular)
   Genes: MetaCyc_GH1X_2525_MONOMER
   KEGG R01572

573. MNXR61637_i, EC 3.1.11.6
   H2O + single-stranded DNA <=> a single-stranded oligodeoxyribonucleotide + a nucleoside monophosphate  (intracellular)
   Genes: MetaCyc_GH1X_3178_MONOMER or MetaCyc_GH1X_1406_MONOMER

574. MNXR61655_i, EC 3.1.26.4
   H2O + a RNA-DNA hybrid <=> DNA + a nucleoside monophosphate  (intracellular)
   Genes: MetaCyc_GH1X_2943_MONOMER or MetaCyc_GH1X_1933_MONOMER or MetaCyc_GH1X_3067_MONOMER

575. MNXR61640_i, EC 3.1.13.5
   a nucleoside monophosphate + polynucleotide <=> a tRNA precursor  (intracellular)
   Genes: MetaCyc_GH1X_1892_MONOMER

576. MNXR36846_i, EC 3.1.11.2
   DNA <=> DNA + a nucleoside monophosphate  (intracellular)
   Genes: MetaCyc_GH1X_2720_MONOMER

577. MNXR61738_i, EC 3.2.2.21
   DNA + an alkylated nucleobase <=> an alkylated DNA + H2O  (intracellular)
   Genes: MetaCyc_GH1X_200_MONOMER

578. MNXR63935_i, EC 2.5.1.75
   Dimethylallyl diphosphate + polynucleotide <=> diphosphate(3-) + a tRNA containing N6-dimethylallyladenosine  (intracellular)
   Genes: MetaCyc_GH1X_3753_MONOMER

579. diphosphate phosphohydrolase (MNXR4373_i), EC 3.6.1.1
   H(+) + 2 phosphate <=> diphosphate(3-) + H2O  (intracellular)
   Genes: MetaCyc_GH1X_2236_MONOMER
   KEGG R00004

580. MNXR20434_i, EC 2.7.7.42
   ATP + a glutamine synthase <=> diphosphate(3-) + adenylyl-glutamine synthase  (intracellular)
   Genes: MetaCyc_GH1X_3690_MONOMER

581. MNXR24304_i, EC 2.1.3.-
   diphosphate(3-) + AMP + MONOMER0-4166 + phosphate <=> carbamoyl phosphate(2-) + EG10487-MONOMER + ATP  (intracellular)
   Genes: MetaCyc_GH1X_2352_MONOMER

582. CTP:N-acylneuraminate cytidylyltransferase (MNXR57146_i), EC 2.7.7.43
   diphosphate(3-) + CMP-N-acyl-beta-neuraminate <=> N-acylneuraminate + CTP(3-)  (intracellular)
   Genes: MetaCyc_GH1X_1426_MONOMER or MetaCyc_GH1X_1428_MONOMER
   KEGG R02599

583. MNXR63932_i, EC 2.7.7.41
   H(+) + a 1,2-diacylglycerol-3-phosphate + CTP(3-) <=> diphosphate(3-) + a CDP-2,3,4-saturated-diacylglycerol  (intracellular)
   Genes: MetaCyc_GH1X_3076_MONOMER

584. MNXR22359_i, EC 6.2.1.-
   diphosphate(3-) + AMP + 3,24-dioxocholest-4-en-26-oyl-CoA <=> CoA + ATP + 3,24-dioxo-cholest-4-en-26-oate  (intracellular)

585. MNXR62670_i, EC 6.2.1.3
   2 H(+) + 3-oxocholest-4-en-26-oate + CoA + ATP <=> diphosphate(3-) + AMP + 3-oxocholest-4-en-26-oyl-CoA  (intracellular)
   Genes: MetaCyc_GH1X_1891_MONOMER or MetaCyc_GH1X_2183_MONOMER or MetaCyc_GH1X_2206_MONOMER

586. MNXR62671_i, EC 1.3.99.-
   AH2 + 3-oxocholest-4,24-dien-26-oyl-CoA <=> 3-oxocholest-4-en-26-oyl-CoA + an oxidized electron acceptor  (intracellular)

587. MNXR22341_i, EC 6.2.1.3
   diphosphate(3-) + AMP + 3-[(3aS,4S,7aS)-7a-methyl-1,5-dioxo-octahydro-1H-inden-4-yl]propanoyl-CoA <=> CoA + ATP + 9,17-dioxo-1,2,3,4,10,19-hexanorandrostan-5-oate  (intracellular)
   Genes: MetaCyc_GH1X_1891_MONOMER or MetaCyc_GH1X_2183_MONOMER or MetaCyc_GH1X_2206_MONOMER

588. RXN66-484
   pristanate + CoA + ATP <=> pristanoyl-CoA + diphosphate(3-) + AMP  (intracellular)
   Genes: MetaCyc_GH1X_1891_MONOMER or MetaCyc_GH1X_2183_MONOMER or MetaCyc_GH1X_2206_MONOMER

589. RXN66-480
   phytenate: C20H37O2 + ATP + CoA <=> phytenoyl-CoA: C41H68N7O17P3S + AMP + diphosphate(3-)  (intracellular)
   Genes: MetaCyc_GH1X_1891_MONOMER or MetaCyc_GH1X_2183_MONOMER or MetaCyc_GH1X_2206_MONOMER